One subsystem of Path2Models BMID000000140293, a genome-scale metabolic model of Cellvibrio japonicus (strain Ueda107): 8 reactions and 1 gene.
The model assigns no subsystems; reactions are grouped by the KEGG pathway of their KEGG reaction, so a group may be only a fragment of its pathway. Arrows are two-way because the pipeline did not curate directions.

1. cholest-4-en-3-one,NADH:oxygen oxidoreductase (26-hydroxylating), EC 1.14.13.141
   H2O + 3-oxocholest-4-en-26-ol + NAD(+) <-> H(+) + NADH(2-) + dioxygen + cholest-4-en-3-one  (intracellular)

2. Cholesterol:oxygen oxidoreductase, EC 1.1.3.6
   cholesterol + dioxygen <-> hydrogen peroxide + cholest-4-en-3-one  (intracellular)
   Genes: MetaCyc_GHIT_537_MONOMER

3. androsta-1,4-diene-3,17-dione,NADH:oxygen oxidoreductase (9alpha-hydroxylating), EC 1.14.13.142
   H2O + 9alpha-hydroxyandrosta-1,4-diene-3,17-dione + NAD(+) <-> H(+) + NADH(2-) + androsta-1,4-diene-3,17-dione + dioxygen  (intracellular)

4. androstenedione:acceptor Delta1-oxidoreductase, EC 1.3.99.4
   androstenedione + an oxidized electron acceptor <-> AH2 + androsta-1,4-diene-3,17-dione  (intracellular)

5. 3,4-Dihydroxy-9,10-secoandrosta-1,3,5(10)-triene-9,17-dione:oxygen 4,5-oxidoreductase (decyclizing), EC 1.13.11.25
   H(+) + 3-Hydroxy-5,9,17-trioxo-4,5:9,10-disecoandrosta-1(10),2-dien-4-oate <-> 3,4-dihydroxy-9,10-secoandrosta-1,3,5(10)-triene-9,17-dione + dioxygen  (intracellular)

6. 3-hydroxy-9,10-secoandrosta-1,3,5(10)-triene-9,17-dione,FMNH2:oxygen oxidoreductase, EC 1.14.14.12
   H(+) + H2O + 3,4-dihydroxy-9,10-secoandrosta-1,3,5(10)-triene-9,17-dione + flavin mononucleotide <-> FMNH2 + dioxygen + 3-hydroxy-9,10-secoandrosta-1,3,5(10)-triene-9,17-dione  (intracellular)

7. R09885
   3-hydroxy-9,10-secoandrosta-1,3,5(10)-triene-9,17-dione <-> 9alpha-hydroxyandrosta-1,4-diene-3,17-dione  (intracellular)

8. 4,5:9,10-diseco-3-hydroxy-5,9,17-trioxoandrosta-1(10),2-diene-4-oate hydrolase ( (2Z,4Z)-2-hydroxyhexa-2,4-dienoate-forming), EC 3.7.1.17
   H2O + 3-Hydroxy-5,9,17-trioxo-4,5:9,10-disecoandrosta-1(10),2-dien-4-oate <-> H(+) + 2-Hydroxy-cis-hex-2,4-dienoate + 9,17-dioxo-1,2,3,4,10,19-hexanorandrostan-5-oate  (intracellular)

Subsystem: Steroid degradation